KBase model GCF_000236705.1: Arginine and proline metabolism
Organism: Owenweeksia hongkongensis DSM 17368
19 reactions and 17 genes.
The model file names no subsystems; reactions are grouped by the subsystem or pathway that their identifiers have in BiGG, VMH, KEGG or MetaCyc, so a group may be only a fragment of its pathway.

1. N2-Acetyl-L-ornithine:2-oxoglutarate aminotransferase, EC 2.6.1.11
   2-Oxoglutarate + N-Acetylornithine <-> L-Glutamate + 2-Acetamido-5-oxopentanoate  (cytosol)
   Genes: OWEHO_RS17290

2. ATP:L-glutamate 5-phosphotransferase, EC 2.7.2.11
   ATP + L-Glutamate <-> ADP + L-Glutamyl 5-phosphate  (cytosol)
   Genes: OWEHO_RS08340

3. L-glutamate-5-semialdehyde:NADP+ 5-oxidoreductase (phosphorylating), EC 1.2.1.41
   NADPH + H+ + L-Glutamyl 5-phosphate -> NADP + Phosphate + L-Glutamate5-semialdehyde  (cytosol)
   Genes: OWEHO_RS08345

4. L-glutamate 5-semialdehyde dehydratase (spontaneous)
   L-Glutamate5-semialdehyde -> H2O + H+ + 1-Pyrroline-5-carboxylate  (cytosol)

5. L-Proline:NADP+ 5-oxidoreductase, EC 1.5.1.2
   NADP + L-Proline <-> NADPH + 2 H+ + 1-Pyrroline-5-carboxylate  (cytosol)
   Genes: OWEHO_RS08335

6. L-Proline:NAD+ 5-oxidoreductase, EC 1.5.1.2
   NAD + L-Proline <-> NADH + 2 H+ + 1-Pyrroline-5-carboxylate  (cytosol)
   Genes: OWEHO_RS08335

7. L-Ornithine:2-oxo-acid aminotransferase, EC 2.6.1.13
   2-Oxoglutarate + Ornithine <-> L-Glutamate + L-Glutamate5-semialdehyde  (cytosol)
   Genes: OWEHO_RS02035

8. L-Glutamate 5-semialdehyde:NAD+ oxidoreductase, EC 1.2.1.88, 1.5.1.12
   H2O + NAD + L-Glutamate5-semialdehyde -> NADH + L-Glutamate + 2 H+  (cytosol)
   Genes: OWEHO_RS07780

9. 4-Guanidinobutanamide amidohydrolase, EC 3.5.1.4
   H2O + 4-Guanidinobutanamide -> NH3 + 4-Guanidinobutanoate  (cytosol)
   Genes: OWEHO_RS13150 and OWEHO_RS12485

10. L-arginine carboxy-lyase (agmatine-forming), EC 4.1.1.19
   L-Arginine + H+ -> CO2 + Agmatine  (cytosol)
   Genes: OWEHO_RS11995

11. Agmatine amidinohydrolase, EC 3.5.3.11
   H2O + Agmatine -> Urea + Putrescine  (cytosol)
   Genes: OWEHO_RS12025

12. ATP:N-acetyl-L-glutamate 5-phosphotransferase, EC 2.7.2.8
   ATP + N-Acetyl-L-glutamate <-> ADP + n-acetylglutamyl-phosphate  (cytosol)
   Genes: OWEHO_RS17280

13. N-acetyl-L-glutamate-5-semialdehyde:NADP+ 5-oxidoreductase (phosphrylating), EC 1.2.1.38
   NADPH + H+ + n-acetylglutamyl-phosphate -> NADP + Phosphate + 2-Acetamido-5-oxopentanoate  (cytosol)
   Genes: OWEHO_RS17295

14. L-Arginine amidinohydrolase, EC 3.5.3.1
   H2O + L-Arginine -> Ornithine + Urea  (cytosol)
   Genes: OWEHO_RS03495

15. N2-Acetyl-L-ornithine amidohydrolase, EC 3.5.1.14, 3.5.1.16
   H2O + N-Acetylornithine <-> Acetate + Ornithine  (cytosol)
   Genes: OWEHO_RS17275

16. Carbamoyl-phosphate:L-ornithine carbamoyltransferase, EC 2.1.3.3
   Ornithine + Carbamoylphosphate -> Phosphate + H+ + Citrulline  (cytosol)
   Genes: OWEHO_RS17285

17. L-ornithine carboxy-lyase (putrescine-forming), EC 4.1.1.17
   Ornithine + H+ -> CO2 + Putrescine  (cytosol)

18. 4-Aminobutyraldehyde:NAD+ oxidoreductase, EC 1.2.1.3
   H2O + NADP + 4-Aminobutanal -> NADPH + 2 H+ + GABA  (cytosol)
   Genes: OWEHO_RS10145 and OWEHO_RS07950

19. 4-aminobutanal:NAD+ 1-oxidoreductase, EC 1.2.1.-, 1.2.1.19, 1.2.1.3
   H2O + NAD + 4-Aminobutanal -> NADH + 2 H+ + GABA  (cytosol)
   Genes: OWEHO_RS10145 and OWEHO_RS07950